The Consensus Genome-Scale Metabolic Model of Yeast (hongzhonglu/digital_cell_course): Amino sugar and nucleotide sugar metabolism
Organism: Saccharomyces cerevisiae S288C
6 reactions and 9 genes.

1. glucosamine-6-phosphate deaminase (r_0465)
   alpha-D-glucosamine 6-phosphate + H2O -> ammonium + D-fructose 6-phosphate  (cytoplasm)
   Evidence: PMID 369615

2. UDP-N-acetylglucosamine diphosphorylase (r_1069), EC 2.7.7.23
   H+ + N-acetyl-alpha-D-glucosamine 1-phosphate + UTP <-> diphosphate + UDP-N-acetyl-alpha-D-glucosamine  (cytoplasm)
   Genes: QRI1
   Evidence: PMID 16408321

3. chitin synthase (r_0272), EC 2.4.1.16
   UDP-N-acetyl-alpha-D-glucosamine -> chitin + H+ + UDP  (cytoplasm)
   Genes: CHS3 or CHS2 or CHS1
   Evidence: PMID 16408321

4. [1,4-(N-Acetyl-beta-D-glucosaminyl)]n glycanohydrolase (r_4331), EC 3.2.1.14
   chitin + H2O <-> N-Acetyl-D-glucosamine  (cytoplasm)
   Genes: CTS2 or CTS1
   Note: added after new annotation (PR #142)

5. NADH:ferricytochrome-b5 oxidoreductase (r_4196), EC 1.6.2.2
   NADH + 2 Ferricytochrome b5 <-> H+ + NAD + 2 Ferrocytochrome b5  (endoplasmic reticulum membrane)
   Genes: CBR1 or PGA3
   Note: added after new annotation (PR #142)

6. NADH-cytochrome b5 reductase 1 (EC 1.6.2.2) (Microsomal cytochrome b reductase) (P35) (r_4197)
   NADH + 2 Ferricytochrome b5 <-> H+ + NAD + 2 Ferrocytochrome b5  (mitochondrion)
   Genes: CBR1 or MCR1 or PGA3
   Note: added after new annotation (PR #142)

Genes: CHS3, CHS2, CHS1, QRI1, CBR1, PGA3, MCR1, CTS2, CTS1